Exchange and demand reactions in Burkholderia gladioli
Subsystem of Burkholderia.gladioli_8_model (LanCong07/maize), a genome-scale metabolic model of Burkholderia gladioli. It holds 4 reactions.

Boundary reactions, extracellular space, both ways: L-Fucose; Propanoyl phosphate; Quinate; Alpha,alpha'-Trehalose 6-phosphate.